A KEGG organism pathway
Organism: Flagellimonas rhodophyticola (Prokaryotes > Bacteria > Bacteroidota > Flagellimonas)
Genes are placed on KEGG's reference pathway by orthology. The organism may not use every step.
Only part of this genome's gene assignments is listed here.

Reactions
Acetyl-[acyl-carrier protein] + Malonyl-[acyl-carrier protein] => Acetoacetyl-[acp]. Acetyl-[acyl-carrier protein] + Malonyl-[acyl-carrier protein] <=> Acetoacetyl-[acp] + CO2 + Acyl-carrier protein (R04355, EC 2.3.1.179). Catalysed by 3-oxoacyl-[acyl-carrier-protein] synthase II: fabF (ACOKFG_02205).
Butyryl-[acp] + Malonyl-[acyl-carrier protein] => 3-Oxohexanoyl-[acp]. Butyryl-[acp] + Malonyl-[acyl-carrier protein] <=> 3-Oxohexanoyl-[acp] + CO2 + Acyl-carrier protein (R04952, EC 2.3.1.179). Catalysed by 3-oxoacyl-[acyl-carrier-protein] synthase II: fabF.
Hexanoyl-[acp] + Malonyl-[acyl-carrier protein] => 3-Oxooctanoyl-[acp]. Hexanoyl-[acp] + Malonyl-[acyl-carrier protein] <=> 3-Oxooctanoyl-[acp] + CO2 + Acyl-carrier protein (R04957, EC 2.3.1.179). Catalysed by 3-oxoacyl-[acyl-carrier-protein] synthase II: fabF.
Octanoyl-[acp] + Malonyl-[acyl-carrier protein] => 3-Oxodecanoyl-[acp]. Octanoyl-[acp] + Malonyl-[acyl-carrier protein] <=> 3-Oxodecanoyl-[acp] + CO2 + Acyl-carrier protein (R04960, EC 2.3.1.179). Catalysed by 3-oxoacyl-[acyl-carrier-protein] synthase II: fabF.
Decanoyl-[acp] + Malonyl-[acyl-carrier protein] => 3-Oxododecanoyl-[acp]. Decanoyl-[acp] + Malonyl-[acyl-carrier protein] <=> 3-Oxododecanoyl-[acp] + CO2 + Acyl-carrier protein (R04963, EC 2.3.1.179). Catalysed by 3-oxoacyl-[acyl-carrier-protein] synthase II: fabF.
Dodecanoyl-[acyl-carrier protein] + Malonyl-[acyl-carrier protein] => 3-Oxotetradecanoyl-[acp]. Dodecanoyl-[acyl-carrier protein] + Malonyl-[acyl-carrier protein] <=> 3-Oxotetradecanoyl-[acp] + CO2 + Acyl-carrier protein (R04726, EC 2.3.1.179). Catalysed by 3-oxoacyl-[acyl-carrier-protein] synthase II: fabF.
Tetradecanoyl-[acp] + Malonyl-[acyl-carrier protein] => 3-Oxohexadecanoyl-[acp]. Tetradecanoyl-[acp] + Malonyl-[acyl-carrier protein] <=> 3-Oxohexadecanoyl-[acp] + CO2 + Acyl-carrier protein (R04968, EC 2.3.1.179). Catalysed by 3-oxoacyl-[acyl-carrier-protein] synthase II: fabF.
3-Oxohexanoyl-CoA <=> Butanoyl-CoA + Acetyl-CoA. Acetyl-CoA + Butanoyl-CoA <=> CoA + 3-Oxohexanoyl-CoA (R01177, EC 2.3.1.9). Catalysed by acetyl-CoA C-acetyltransferase: ACOKFG_09370.
Acetoacetyl-CoA <=> Acetyl-CoA. 2 Acetyl-CoA <=> CoA + Acetoacetyl-CoA (R00238, EC 2.3.1.9). Catalysed by acetyl-CoA C-acetyltransferase: ACOKFG_09370.
Acetyl-CoA => Malonyl-CoA. ATP + Acetyl-CoA + HCO3- <=> ADP + Orthophosphate + Malonyl-CoA (R00742, EC 6.4.1.2). Catalysed by acetyl-CoA carboxylase, biotin carboxylase subunit: accC (ACOKFG_02565); acetyl-CoA carboxylase carboxyl transferase subunit beta: accD (ACOKFG_07440).
Hexadecanoyl-[acp] => 3-Oxostearoyl-[acp]. Hexadecanoyl-[acp] + Malonyl-[acyl-carrier protein] <=> 3-Oxostearoyl-[acp] + Acyl-carrier protein + CO2 (R07762, EC 2.3.1.179). Catalysed by 3-oxoacyl-[acyl-carrier-protein] synthase II: fabF.

Name of this pathway: Fatty acid metabolism - Flagellimonas rhodophyticola
KEGG pathway frh01212
Class: Pathway map
